Glycolysis / Gluconeogenesis in Homo sapiens
Subsystem of blankName (saracardoso/Metabolic_Models), a genome-scale metabolic model of Homo sapiens. It holds 40 reactions and 81 genes.

1. MAR03905, EC 1.1.1.1, 1.1.1.71
   ethanol + NAD+ → acetaldehyde + H+ + NADH  (cytosol)
   Genes: ADHFE1 or ADH6 or PTGR3 or ADH1A or ADH7 or ADH1B or ADH5 or ADH4 or ADH1C
   Evidence: PMID 10868354, 12491384, 12818203, 14674758, 15289102, 15299346, 15327949, 15682493, 15713978
   Rhea 25291, 25290; KEGG R00754; MetaNetX MNXR95725 Closed in the default model.

2. MAR04283, EC 1.2.1.5
   acetaldehyde + H2O + NADP+ → acetate + 2 H+ + NADPH  (cytosol)
   Genes: ALDH3B1 or ALDH3A1 or ALDH3B2 or ALDH1A3
   Evidence: PMID 16411662, 2060039, 7779080, 8155713, 8605195, 9228057
   Rhea 25299, 25298; KEGG R00711; MetaNetX MNXR95750 Closed in the default model.

3. MAR04097, EC 6.2.1.1
   acetate + ATP + CoA → acetyl-CoA + AMP + PPi  (cytosol)
   Genes: ACSS2
   Evidence: PMID 10843999, 11150295, 2884217, 4737256, 5995
   Rhea 23177, 23176; KEGG R00235; MetaNetX MNXR95413

4. MAR04133, EC 6.2.1.1
   acetate + ATP + H+ → acetyl adenylate + PPi  (cytosol)
   Genes: ACSS2
   Evidence: PMID 10843999, 14086739, 238571, 2901103
   KEGG R00316; MetaNetX MNXR105307

5. MAR04108, EC 6.2.1.1
   acetyl adenylate + CoA → acetyl-CoA + AMP + H+  (cytosol)
   Genes: ACSS2
   Evidence: PMID 10843999, 14086739, 238571, 2901103
   KEGG R00236; MetaNetX MNXR105304

6. MAR03907, EC 1.1.1.2
   ethanol + NADP+ → acetaldehyde + H+ + NADPH  (cytosol)
   Genes: AKR1A1
   KEGG R00746; MetaNetX MNXR95726

7. MAR04137, EC 1.2.4.1, 2.3.1.12, 1.8.1.4, 1.2.1.51
   CoA + NAD+ + pyruvate → acetyl-CoA + CO2 + NADH  (mitochondria)
   Genes: DLD and PDHX and (PDHA1 or PDHA2) and DLAT and PDHB
   Evidence: PMID 11079566, 2643922, 8548923, 2249846
   Rhea 28043, 28042; KEGG R00209; MetaNetX MNXR102425

8. MAR04281, EC 1.1.1.27
   H+ + NADH + pyruvate ⇌ L-lactate + NAD+  (peroxisome)
   Genes: LDHB or LDHA or UEVLD or LDHC or LDHAL6A or LDHAL6B
   Evidence: PMID 12042361, 17045662, 7449128, 9927705
   KEGG R00703; MetaNetX MNXR101040

9. MAR08357, EC 1.2.1.3
   acetaldehyde + H2O + NAD+ → acetate + 2 H+ + NADH  (mitochondria)
   Genes: ALDH3A2 or ALDH2 or ALDH1B1 or ALDH9A1 or ALDH7A1
   Rhea 25295, 25294; KEGG R00710; MetaNetX MNXR106570, MNXR95749 Closed in the default model.

10. MAR04099, EC 6.2.1.1
   acetate + ATP + CoA → acetyl-CoA + AMP + PPi  (mitochondria)
   Genes: ACSS3 or ACSS1
   Evidence: PMID 10843999, 11150295, 2884217, 4737256, 5995
   Rhea 23177, 23176; KEGG R00235; MetaNetX MNXR95413 Closed in the default model.

11. MAR04360, EC 1.2.1.49
   H2O + methylglyoxal + NADP+ → 2 H+ + NADPH + pyruvate  (cytosol)
   Genes: PTGR3
   Evidence: PMID 20958, 4383524, 4391087, 6014, 7107625, 7107626, 7144586, 7763257, 7993370
   KEGG R00205; MetaNetX MNXR95787

12. MAR04388, EC 1.1.1.27
   H+ + NADH + pyruvate ⇌ L-lactate + NAD+  (cytosol)
   Genes: LDHB or LDHA or UEVLD or LDHC or LDHAL6A or LDHAL6B
   Evidence: PMID 12042361, 17045662, 7449128, 9927705
   KEGG R00703; MetaNetX MNXR101040

13. MAR04363, EC 4.2.1.11
   2-phospho-D-glycerate ⇌ H2O + PEP  (cytosol)
   Genes: ENO1 or ENO3 or ENO2
   Evidence: PMID 3536714, 7357031
   KEGG R00658; MetaNetX MNXR97932

14. MAR04358, EC 2.7.1.40
   ADP + H+ + PEP → ATP + pyruvate  (cytosol)
   Genes: PKM or TMEM54 or PKLR or HCN3
   Evidence: PMID 1009117, 7154942
   Rhea 18159, 18157; KEGG R00200; MetaNetX MNXR103371 Closed in the default model.

15. MAR04365, EC 5.4.2.11
   2-phospho-D-glycerate → 3-phospho-D-glycerate  (cytosol)
   Genes: PGAM2 or PGAM1 or BPGM or PGAM4
   Evidence: PMID 2840859, 6322090, 9688259
   KEGG R01518; MetaNetX MNXR102547 Closed in the default model.

16. MAR04368, EC 2.7.2.3
   1,3-bisphospho-D-glycerate + ADP ⇌ 3-phospho-D-glycerate + ATP  (cytosol)
   Genes: CRISP3 or PGK1 or MIA3 or PGK2
   Evidence: PMID 367367, 4203909
   KEGG R01512; MetaNetX MNXR102538

17. MAR04370, EC 3.6.1.7
   1,3-bisphospho-D-glycerate + H2O → 3-phospho-D-glycerate + H+ + Pi  (cytosol)
   Genes: ACYP1 or ACYP2
   KEGG R01515; MetaNetX MNXR95410

18. MAR04371, EC 5.4.2.1, 5.4.2.4
   1,3-bisphospho-D-glycerate → 2,3-bisphospho-D-glycerate + H+  (cytosol)
   Genes: PGAM2 or PGAM1 or BPGM or PGAM4
   KEGG R01662; MetaNetX MNXR107112

19. MAR04372, EC 3.1.3.13
   2,3-bisphospho-D-glycerate + H2O → 3-phospho-D-glycerate + Pi  (cytosol)
   Genes: BPGM
   KEGG R01516; MetaNetX MNXR107035

20. MAR04373, EC 1.2.1.12
   1,3-bisphospho-D-glycerate + H+ + NADH ⇌ GAP + NAD+ + Pi  (cytosol)
   Genes: GAPDHS or GAPDH
   Evidence: PMID 12027953, 14993695, 3370218, 7144574
   KEGG R01061; MetaNetX MNXR100040

21. MAR04375, EC 4.1.2.13
   DHAP + GAP ⇌ fructose-1,6-bisphosphate  (cytosol)
   Genes: ALDOC or ALDOB or ALDOA or LOC112694756
   Evidence: PMID 10641038, 10797566, 12417303, 12676688, 1392515, 2752067
   KEGG R01068; MetaNetX MNXR99459

22. MAR04377, EC 3.1.3.11
   fructose-1,6-bisphosphate + H2O → fructose-6-phosphate + Pi  (cytosol)
   Genes: FBP2 or FBP1
   Evidence: PMID 15295071, 214743, 3032541
   KEGG R00762; MetaNetX MNXR106670, MNXR99465 Closed in the default model.

23. MAR04379, EC 2.7.1.11
   ATP + fructose-6-phosphate → ADP + fructose-1,6-bisphosphate + H+  (cytosol)
   Genes: PFKP or PFKL or PFKM
   Evidence: PMID 12049998, 5667967
   KEGG R00756; MetaNetX MNXR102507, MNXR106666

24. MAR04301, EC 2.7.1.11
   fructose-6-phosphate + UTP → fructose-1,6-bisphosphate + H+ + UDP  (cytosol)
   Genes: PFKP or PFKL or PFKM or CFAP410
   Evidence: PMID 11945275, 4276999
   KEGG R00769; MetaNetX MNXR105312, MNXR106676

25. MAR04381, EC 5.3.1.9
   fructose-6-phosphate ⇌ glucose-6-phosphate  (cytosol)
   Genes: GPI
   Evidence: PMID 2272676, 2843500
   KEGG R00771; MetaNetX MNXR102535, MNXR106678

26. MAR04396, EC 5.4.2.2, 5.4.2.5, 5.4.2.6, 5.2.2.2
   glucose-1-phosphate ⇌ glucose-6-phosphate  (cytosol)
   Genes: PGM1 or PGM5 or PGM2
   Evidence: PMID 600270
   KEGG R08639; MetaNetX MNXR102528, MNXR102548

27. MAR07748, EC 5.3.1.9
   beta-D-glucose-6-phosphate ⇌ glucose-6-phosphate  (cytosol)
   Genes: GPI
   KEGG R02739; MetaNetX MNXR99911

28. MAR07749, EC 5.3.1.9
   beta-D-glucose-6-phosphate ⇌ fructose-6-phosphate  (cytosol)
   Genes: GPI
   KEGG R03321; MetaNetX MNXR99910

29. MAR04391, EC 5.3.1.1
   DHAP ⇌ GAP  (cytosol)
   Genes: TPI1
   Evidence: PMID 1168838, 15262334, 15522269, 1959537, 2339591
   KEGG R01015; MetaNetX MNXR104918

30. MAR04521, EC 3.1.3.9
   glucose-6-phosphate + H2O → glucose + Pi  (endoplasmic reticulum)
   Genes: G6PC1 or G6PC3 or G6PC2
   Evidence: PMID 12101013, 12485600, 1662952, 6291517, 6321405, 6935637
   KEGG R00303; MetaNetX MNXR99912

31. MAR06410, EC 1.2.4.1
   H+ + lipoamide + pyruvate → CO2 + S-acetyldihydrolipoamide  (mitochondria)
   Genes: (PDHA1 and PDHB) or (PDHA2 and PDHB)
   Evidence: PMID 18032470, 2323578, 2748588
   KEGG R01699; MetaNetX MNXR102427, MNXR107129

32. MAR06412, EC 2.3.1.12
   CoA + S-acetyldihydrolipoamide → acetyl-CoA + dihydrolipoamide  (mitochondria)
   Genes: (DLD and PDHA1 and DLAT and PDHB) or (DLD and DLAT and PDHA2 and PDHB)
   Evidence: PMID 12108679, 14741190
   KEGG R02569; MetaNetX MNXR102430, MNXR107584

33. MAR07745, EC 5.1.3.3
   beta-D-glucose ⇌ glucose  (cytosol)
   Genes: GALM
   KEGG R01602; MetaNetX MNXR107082

34. MAR04394, EC 2.7.1.1, 2.7.1.2, 2.7.1.147
   ATP + glucose → ADP + glucose-6-phosphate + H+  (cytosol)
   Genes: GCK or HKDC1 or HK1 or ADPGK or HK2 or HK3
   Evidence: PMID 16906315, 7061426, 7150652, 8717435
   KEGG R00299; MetaNetX MNXR100612 Closed in the default model.

35. MAR07746, EC 2.7.1.1, 2.7.1.2
   ATP + beta-D-glucose → ADP + beta-D-glucose-6-phosphate + H+  (cytosol)
   Genes: GCK or HKDC1 or HK1 or HK2 or HK3
   KEGG R01600; MetaNetX MNXR107081 Closed in the default model.

36. MAR07747, EC 2.7.1.147
   ADP + beta-D-glucose → AMP + beta-D-glucose-6-phosphate + H+  (cytosol)
   Genes: ADPGK
   KEGG R09086; MetaNetX MNXR112530

37. MAR08360, EC 1.11.1.6
   ethanol + H2O2 → acetaldehyde + 2 H2O  (peroxisome)
   Genes: CAT
   MetaNetX MNXR96461

38. MAR08757
   ethanol + H+ + NADPH + O2 → acetaldehyde + 2 H2O + NADP+  (cytosol)
   Genes: CYP2E1
   MetaNetX MNXR97980 Closed in the default model.

39. Glycerol-3-Phosphate Dehydrogenase (FAD), Mitochondrial, EC 1.1.99.5
   FAD [mitochondria] + sn-glycerol-3-phosphate [cytosol] → DHAP [cytosol] + FADH2 [mitochondria]
   Genes: GPD2
   Evidence: PMID 11385633, 8549872
   MetaNetX MNXR99878

40. MAR04355, EC 4.1.2.13
   DHAP + erythrose-4-phosphate → sedoheptulose-1,7-bisphosphate  (cytosol)
   Genes: ALDOC or ALDOB or ALDOA or LOC112694756
   Evidence: PMID 10214945, 2198022, 4052378, 4084320, 6952783
   KEGG R01829; MetaNetX MNXR105337, MNXR99461